A KEGG organism pathway
Organism: Riemerella anatipestifer RA-CH-2 (Prokaryotes > Bacteria > Bacteroidota > Riemerella)
Projected from a reference pathway through KEGG orthologs, so not all of it need apply to this organism.

[Genes]
- G148_0942: DNA-directed RNA polymerase, sigma subunit (sigma70/sigma32) [K03086]
- G148_0006: hypothetical protein [K03092]

This pathway is Flagellar assembly - Riemerella anatipestifer RA-CH-2.
KEGG pathway rae02040
Class: Cellular Processes > Cell motility
